# Metabolic pathways - Ursus arctos (brown bear) (part 4 of 14)
KEGG pathway uah01100
Organism: Ursus arctos (brown bear) (Eukaryotes > Animals > Mammals > Carnivora)
Projected from a reference pathway through KEGG orthologs, so not all of it need apply to this organism.

Urea cycle (module M00029, complete in this genome)
2. Carbamoyl phosphate + L-Ornithine <=> L-Citrulline. Carbamoyl phosphate + L-Ornithine <=> Orthophosphate + L-Citrulline (R01398, EC 2.1.3.3). Catalysed by ornithine carbamoyltransferase: OTC (113265861).
3. L-Citrulline + L-Aspartate <=> N-(L-Arginino)succinate. ATP + L-Citrulline + L-Aspartate <=> AMP + Diphosphate + N-(L-Arginino)succinate (R01954, EC 6.3.4.5). Catalysed by argininosuccinate synthase: ASS1 (113266522).
4. N-(L-Arginino)succinate <=> L-Arginine + Fumarate. N-(L-Arginino)succinate <=> Fumarate + L-Arginine (R01086, EC 4.3.2.1). Catalysed by argininosuccinate lyase: ASL (113267748).
5. L-Arginine <=> L-Ornithine + Urea. L-Arginine + H2O <=> L-Ornithine + Urea (R00551, EC 3.5.3.1). Catalysed by arginase: ARG2 (113248317), ARG1 (113259447).

Guanine ribonucleotide biosynthesis, IMP => GDP,GTP (module M00050, complete in this genome)
1. IMP <=> Xanthosine 5'-phosphate. IMP + NAD+ + H2O <=> Xanthosine 5'-phosphate + NADH + H+ (R01130, EC 1.1.1.205). Catalysed by IMP dehydrogenase: IMPDH2 (113256856), IMPDH1 (113263791).
2. Xanthosine 5'-phosphate <=> GMP. ATP + Xanthosine 5'-phosphate + Ammonia <=> AMP + Diphosphate + GMP (R01230, EC 6.3.5.2). Catalysed by GMP synthase (glutamine-hydrolysing): GMPS (113254098). Alternatively: ATP + Xanthosine 5'-phosphate + L-Glutamine + H2O <=> AMP + Diphosphate + GMP + L-Glutamate (R01231, EC 6.3.5.2). Catalysed by GMP synthase (glutamine-hydrolysing): GMPS.
3. GMP <=> GDP. ATP + GMP <=> ADP + GDP (R00332, EC 2.7.4.8). Catalysed by guanylate kinase: GUK1 (113247505).
4. GDP <=> GTP. ATP + GDP <=> ADP + GTP (R00330, EC 2.7.4.6). Catalysed by nucleoside-diphosphate kinase: NME3, NME4, NME6, NME7, NME2, NME1; adenylate/nucleoside-diphosphate kinase: AK9.

Pyrimidine ribonucleotide biosynthesis, UMP => UDP/UTP,CDP/CTP (module M00052, complete in this genome)
1. UMP <=> UDP. ATP + UMP <=> ADP + UDP (R00158, EC 2.7.4.14). Catalysed by UMP-CMP kinase: CMPK1 (113254705); UMP-CMP kinase 2, mitochondrial: CMPK2 (113269399).
2. UDP <=> UTP. ATP + UDP <=> ADP + UTP (R00156, EC 2.7.4.6). Catalysed by nucleoside-diphosphate kinase: NME3, NME4, NME6, NME7, NME2, NME1; adenylate/nucleoside-diphosphate kinase: AK9.
3. UTP <=> CTP. ATP + UTP + Ammonia <=> ADP + Orthophosphate + CTP (R00571, EC 6.3.4.2). Catalysed by CTP synthase: CTPS2 (113242270), CTPS1 (113254822). Alternatively: ATP + UTP + L-Glutamine + H2O <=> ADP + Orthophosphate + CTP + L-Glutamate (R00573, EC 6.3.4.2). Catalysed by CTP synthase: CTPS2, CTPS1.
4. CTP <=> CDP. ATP + CDP <=> ADP + CTP (R00570, EC 2.7.4.6). Catalysed by nucleoside-diphosphate kinase: NME3, NME4, NME6, NME7, NME2, NME1; adenylate/nucleoside-diphosphate kinase: AK9.

C1-unit interconversion, eukaryotes (module M00141, complete in this genome)
1. Tetrahydrofolate <=> 5,10-Methylenetetrahydrofolate. 5,10-Methylenetetrahydrofolate + Glycine + H2O <=> Tetrahydrofolate + L-Serine (R00945, EC 2.1.2.1). Catalysed by glycine hydroxymethyltransferase: SHMT2 (113256389), SHMT1 (113271286).
2. 5,10-Methylenetetrahydrofolate <=> 5,10-Methenyltetrahydrofolate. 5,10-Methylenetetrahydrofolate + NADP+ <=> 5,10-Methenyltetrahydrofolate + NADPH (R01220, EC 1.5.1.5). Catalysed by methylenetetrahydrofolate dehydrogenase (NADP+) / methenyltetrahydrofolate cyclohydrolase / formyltetrahydrofolate synthetase: MTHFD1 (113246307). Alternatively: 5,10-Methylenetetrahydrofolate + NAD+ <=> 5,10-Methenyltetrahydrofolate + NADH (R01218, EC 1.5.1.15). Catalysed by methylenetetrahydrofolate dehydrogenase(NAD+) / 5,10-methenyltetrahydrofolate cyclohydrolase: MTHFD2 (113243787), MTHFD2L (113263273).
3. 5,10-Methenyltetrahydrofolate <=> 10-Formyltetrahydrofolate. 5,10-Methenyltetrahydrofolate + H2O <=> 10-Formyltetrahydrofolate + H+ (R01655, EC 3.5.4.9). Catalysed by methylenetetrahydrofolate dehydrogenase (NADP+) / methenyltetrahydrofolate cyclohydrolase / formyltetrahydrofolate synthetase: MTHFD1; methylenetetrahydrofolate dehydrogenase(NAD+) / 5,10-methenyltetrahydrofolate cyclohydrolase: MTHFD2, MTHFD2L.
4. 10-Formyltetrahydrofolate <=> Tetrahydrofolate. Tetrahydrofolate + Formate + ATP <=> ADP + Orthophosphate + 10-Formyltetrahydrofolate (R00943, EC 6.3.4.3). Catalysed by methylenetetrahydrofolate dehydrogenase (NADP+) / methenyltetrahydrofolate cyclohydrolase / formyltetrahydrofolate synthetase: MTHFD1; monofunctional C1-tetrahydrofolate synthase, mitochondrial: MTHFD1L (113259560).

Catecholamine biosynthesis, tyrosine => dopamine => noradrenaline => adrenaline (module M00042, complete in this genome)
1. L-Tyrosine <=> 3,4-Dihydroxy-L-phenylalanine. L-Tyrosine + Oxygen <=> 3,4-Dihydroxy-L-phenylalanine + H2O (R00731, EC 1.14.18.1). Catalysed by tyrosinase: TYR (113269420). Alternatively: Tetrahydrobiopterin + L-Tyrosine + Oxygen <=> 3,4-Dihydroxy-L-phenylalanine + Dihydrobiopterin + H2O (R01815, EC 1.14.16.2). Catalysed by tyrosine 3-monooxygenase: TH (113243914).
2. 3,4-Dihydroxy-L-phenylalanine <=> Dopamine. 3,4-Dihydroxy-L-phenylalanine <=> Dopamine + CO2 (R02080, EC 4.1.1.28). Catalysed by aromatic-L-amino-acid/L-tryptophan decarboxylase: DDC (113257543).
3. Dopamine <=> L-Noradrenaline. Dopamine + 2 Ascorbate + Oxygen <=> L-Noradrenaline + 2 Monodehydroascorbate + H2O (R02535, EC 1.14.17.1). Catalysed by dopamine beta-monooxygenase: DBH (113266575).
4. L-Noradrenaline <=> L-Adrenaline. S-Adenosyl-L-methionine + L-Noradrenaline <=> S-Adenosyl-L-homocysteine + L-Adrenaline (R02533, EC 2.1.1.28). Catalysed by phenylethanolamine N-methyltransferase: PNMT (113265179).

Pentose phosphate pathway, oxidative phase, glucose-6P => ribulose-5P (module M00006, complete in this genome)
1. beta-D-Glucose 6-phosphate <=> D-Glucono-1,5-lactone 6-phosphate. beta-D-Glucose 6-phosphate + NADP+ <=> D-Glucono-1,5-lactone 6-phosphate + NADPH + H+ (R02736, EC 1.1.1.363, 1.1.1.49). Catalysed by glucose-6-phosphate 1-dehydrogenase: G6PD (113245486), G6PD (113247831); hexose-6-phosphate dehydrogenase: H6PD (113270543). Alternatively: beta-D-Glucose 6-phosphate + NAD+ <=> D-Glucono-1,5-lactone 6-phosphate + NADH + H+ (R10907, EC 1.1.1.363). Catalysed by glucose-6-phosphate 1-dehydrogenase: G6PD.
2. D-Glucono-1,5-lactone 6-phosphate <=> 6-Phospho-D-gluconate. D-Glucono-1,5-lactone 6-phosphate + H2O <=> 6-Phospho-D-gluconate (R02035, EC 3.1.1.31). Catalysed by 6-phosphogluconolactonase: PGLS (113256683); hexose-6-phosphate dehydrogenase: H6PD.
3. 6-Phospho-D-gluconate <=> D-Ribulose 5-phosphate. 6-Phospho-D-gluconate + NADP+ <=> D-Ribulose 5-phosphate + CO2 + NADPH + H+ (R01528, EC 1.1.1.44). Catalysed by 6-phosphogluconate dehydrogenase: PGD (113270522). Alternatively: 6-Phospho-D-gluconate + NAD+ <=> D-Ribulose 5-phosphate + CO2 + NADH + H+ (R10221, EC 1.1.1.343). Catalysed by 6-phosphogluconate dehydrogenase: PGD.

Coenzyme A biosynthesis, pantothenate => CoA (module M00120, complete in this genome)
1. Pantothenate <=> D-4'-Phosphopantothenate. ATP + Pantothenate <=> ADP + D-4'-Phosphopantothenate (R03018, EC 2.7.1.33). Catalysed by type II pantothenate kinase: PANK1 (113243152), PANK2 (113258385), PANK3 (113264071).
2. D-4'-Phosphopantothenate <=> (R)-4'-Phosphopantothenoyl-L-cysteine. ATP + D-4'-Phosphopantothenate + L-Cysteine <=> AMP + Diphosphate + (R)-4'-Phosphopantothenoyl-L-cysteine (R04230, EC 6.3.2.51). Catalysed by phosphopantothenate---cysteine ligase (ATP): PPCS (113254811).
3. (R)-4'-Phosphopantothenoyl-L-cysteine <=> Pantetheine 4'-phosphate. (R)-4'-Phosphopantothenoyl-L-cysteine <=> Pantetheine 4'-phosphate + CO2 (R03269, EC 4.1.1.36). Catalysed by phosphopantothenoylcysteine decarboxylase: PPCDC (113240985).
4. Pantetheine 4'-phosphate <=> Dephospho-CoA. ATP + Pantetheine 4'-phosphate <=> Diphosphate + Dephospho-CoA (R03035, EC 2.7.7.3). Catalysed by phosphopantetheine adenylyltransferase / dephospho-CoA kinase: COASY (113265414).
5. Dephospho-CoA <=> CoA. ATP + Dephospho-CoA <=> ADP + CoA (R00130, EC 2.7.1.24). Catalysed by phosphopantetheine adenylyltransferase / dephospho-CoA kinase: COASY.

Sphingosine biosynthesis (module M00099, complete in this genome)
1. Palmitoyl-CoA <=> 3-Dehydrosphinganine. Palmitoyl-CoA + L-Serine <=> 3-Dehydrosphinganine + CoA + CO2 (R01281, EC 2.3.1.50). Catalysed by serine palmitoyltransferase: SPTLC3 (113258333), SPTLC1 (113270142), SPTLC2 (113270285).
2. 3-Dehydrosphinganine <=> Sphinganine. Sphinganine + NADP+ <=> 3-Dehydrosphinganine + NADPH + H+ (R02978, EC 1.1.1.102). Catalysed by 3-dehydrosphinganine reductase: KDSR (113253494).
3. Sphinganine <=> Dihydroceramide. Acyl-CoA + Sphinganine <=> CoA + Dihydroceramide (R06517, EC 2.3.1.291, 2.3.1.297, 2.3.1.298, 2.3.1.299). Catalysed by sphingoid base N-stearoyltransferase: CERS1 (113256735); sphingoid base N-palmitoyltransferase: CERS6 (113250813), CERS5 (113257628); very-long-chain ceramide synthase: CERS2 (113246156); very-long-chain ceramide synthase / ultra-long-chain ceramide synthase: CERS3 (113263637).
4. Dihydroceramide <=> N-Acylsphingosine. Dihydroceramide + 2 Ferrocytochrome b5 + Oxygen + 2 H+ <=> N-Acylsphingosine + 2 Ferricytochrome b5 + 2 H2O (R06519, EC 1.14.19.17). Catalysed by sphingolipid 4-desaturase/C4-monooxygenase: DEGS1 (113262903), DEGS2 (113267276).
5. N-Acylsphingosine <=> Sphingosine. N-Acylsphingosine + H2O <=> Fatty acid + Sphingosine (R01494, EC 3.5.1.23). Catalysed by alkaline ceramidase: ACER1 (113242871), ACER2 (113260589); acid ceramidase: ASAH1 (113262148); neutral ceramidase: ASAH2 (113259272).

N-glycan precursor trimming (module M00073, complete in this genome)
1. (Glc)3 (GlcNAc)2 (Man)9 (Asn)1 <=> (Glc)2 (GlcNAc)2 (Man)9 (Asn)1. H2O + G00009 <=> beta-D-Glucose + G00171 (R05979, EC 3.2.1.106). Catalysed by mannosyl-oligosaccharide glucosidase: MOGS (113243493).
2. (Glc)2 (GlcNAc)2 (Man)9 (Asn)1 <=> (Glc)1 (GlcNAc)2 (Man)9 (Asn)1. H2O + G00171 <=> D-Glucose + G00010 (R05980, EC 3.2.1.207). Catalysed by mannosyl-oligosaccharide alpha-1,3-glucosidase: GANAB (113246965).
3. (Glc)1 (GlcNAc)2 (Man)9 (Asn)1 <=> (GlcNAc)2 (Man)9 (Asn)1. H2O + G00010 <=> D-Glucose + G00011 (R05981, EC 3.2.1.207). Catalysed by mannosyl-oligosaccharide alpha-1,3-glucosidase: GANAB.
4. (GlcNAc)2 (Man)9 (Asn)1 <=> (GlcNAc)2 (Man)8 (Asn)1. H2O + G00011 <=> D-Mannose + G10694 (R06722, EC 3.2.1.209). Catalysed by endoplasmic reticulum Man9GlcNAc2 1,2-alpha-mannosidase: 113248412, 113248447, MAN1B1 (113248587), 113248656, 113250061.
5. (GlcNAc)2 (Man)8 (Asn)1 <=> (GlcNAc)2 (Man)5 (Asn)1. G10694 + 3 H2O <=> G00012 + 3 D-Mannose (R12479, EC 3.2.1.113). Catalysed by mannosyl-oligosaccharide alpha-1,2-mannosidase: MAN1A2 (113244370), MAN1A1 (113259398), MAN1C1 (113268483).

Keratan sulfate degradation (module M00079, complete in this genome)
1. Keratan sulfate <=> (Gal)2 (GlcNAc)2 (S)3. Reaction R07805. No gene is listed for this step.
2. (Gal)2 (GlcNAc)2 (S)3 <=> (Gal)2 (GlcNAc)2 (S)2. G01945 + H2O <=> G01977 + Sulfate (R07806, EC 3.1.6.4). Catalysed by N-acetylgalactosamine-6-sulfatase: GALNS (113252143).
3. (Gal)2 (GlcNAc)2 (S)2 <=> (Gal)1 (GlcNAc)2 (S)2. G01977 + H2O <=> G13073 + D-Galactose (R07807, EC 3.2.1.23). Catalysed by beta-galactosidase: GLB1 (113253756).
4. (Gal)1 (GlcNAc)2 (S)2 <=> (Gal)1 (GlcNAc)2 (S)1. G13073 + H2O <=> G13074 + Sulfate (R07808, EC 3.1.6.14). Catalysed by N-acetylglucosamine-6-sulfatase: GNS.
5. (Gal)1 (GlcNAc)2 (S)1 <=> (Gal)1 (GlcNAc)1 (S)1. G13074 + H2O <=> G01391 + N-Acetyl-D-glucosamine (R07809, EC 3.2.1.52). Catalysed by hexosaminidase: HEXA (113240939), HEXB (113255209).
  Alternative to steps 4-5: (Gal)1 (GlcNAc)2 (S)2 <=> (Gal)1 (GlcNAc)1 (S)1. G13073 + H2O <=> G01391 + N-Acetyl-D-glucosamine 6-sulfate (R07810, EC 3.2.1.52). Catalysed by hexosaminidase: HEXA, HEXB.

Molybdenum cofactor biosynthesis, GTP => molybdenum cofactor (module M00880, complete in this genome)
1. GTP <=> (8S)-3',8-Cyclo-7,8-dihydroguanosine 5'-triphosphate. GTP + S-Adenosyl-L-methionine + Reduced acceptor <=> (8S)-3',8-Cyclo-7,8-dihydroguanosine 5'-triphosphate + 5'-Deoxyadenosine + L-Methionine + Acceptor (R09394, EC 4.1.99.22). Catalysed by GTP 3',8-cyclase / cyclic pyranopterin monophosphate synthase: MOCS1 (113243900).
2. (8S)-3',8-Cyclo-7,8-dihydroguanosine 5'-triphosphate <=> Precursor Z. (8S)-3',8-Cyclo-7,8-dihydroguanosine 5'-triphosphate + H2O <=> Precursor Z + Diphosphate (R11372, EC 4.6.1.17). Catalysed by GTP 3',8-cyclase / cyclic pyranopterin monophosphate synthase: MOCS1.
3. Precursor Z <=> Molybdopterin. Precursor Z + 2 Thiocarboxy-[sulfur-carrier protein] <=> Molybdopterin + 2 Sulfur-carrier protein (R09395, EC 2.8.1.12). Catalysed by molybdopterin synthase catalytic subunit: MOCS2 (113263910).
4. Molybdopterin <=> Adenylated molybdopterin. ATP + Molybdopterin <=> Diphosphate + Adenylated molybdopterin (R09726, EC 2.7.7.75). Catalysed by gephyrin: GPHN (113248319).
5. Adenylated molybdopterin <=> Molybdoenzyme molybdenum cofactor. Adenylated molybdopterin + Molybdate <=> Molybdoenzyme molybdenum cofactor + AMP + H2O (R09735, EC 2.10.1.1). Catalysed by gephyrin: GPHN.

Guanine ribonucleotide degradation, GMP => Urate (module M00959, complete in this genome)
1. GMP <=> Guanosine. GMP + H2O <=> Guanosine + Orthophosphate (R01227, EC 3.1.3.5). Catalysed by 5'-nucleotidase: NT5C, NT5C2, NT5C1A, NT5C1B, NT5M; 5'-nucleotidase: NT5E.
2. Guanosine <=> Guanine. Guanosine + Orthophosphate <=> Guanine + alpha-D-Ribose 1-phosphate (R02147, EC 2.4.2.1). Catalysed by purine-nucleoside phosphorylase: PNP; purine-nucleoside/S-methyl-5'-thioadenosine phosphorylase / adenosine deaminase: LACC1.
3. Guanine <=> Xanthine. Guanine + H2O <=> Xanthine + Ammonia (R01676, EC 3.5.4.3). Catalysed by guanine deaminase: GDA (113270225).
4. Xanthine <=> Urate. Reaction R02103 (XDH), as in step 7 of module M00958. Alternatively: Reaction R02107 (XDH), as in step 7 of module M00958.

Thyroid hormone biosynthesis, tyrosine => triiodothyronine/thyroxine (module M00043, complete in this genome)
1. L-Tyrosine <=> 3-Iodo-L-tyrosine. Hydroiodic acid + 3-Iodo-L-tyrosine <=> Iodine + L-Tyrosine (R03539, EC 1.11.1.8). Catalysed by thyroid peroxidase: TPO (113269244).
2. 3-Iodo-L-tyrosine <=> 3,5-Diiodo-L-tyrosine. Hydroiodic acid + 3,5-Diiodo-L-tyrosine <=> 3-Iodo-L-tyrosine + Iodine (R03973, EC 1.11.1.8). Catalysed by thyroid peroxidase: TPO.
3. 3,5-Diiodo-L-tyrosine <=> Triiodothyronine. 3-Iodo-L-tyrosine + 3,5-Diiodo-L-tyrosine + Hydrogen peroxide <=> Triiodothyronine + Dehydroalanine + 2 H2O (R03953, EC 1.11.1.8). Catalysed by thyroid peroxidase: TPO.
4. From the product of step 2: 3,5-Diiodo-L-tyrosine <=> Thyroxine. 2 3,5-Diiodo-L-tyrosine + Hydrogen peroxide <=> Thyroxine + Dehydroalanine + 2 H2O (R03208, EC 1.11.1.8). Catalysed by thyroid peroxidase: TPO.

Methionine degradation (module M00035, complete in this genome)
1. L-Methionine <=> S-Adenosyl-L-methionine. Reaction R00177 (MAT2A, MAT1A, MAT2B), as in step 1 of module M00034.
2. S-Adenosyl-L-methionine <=> S-Adenosyl-L-homocysteine. S-Adenosyl-L-methionine + DNA cytosine <=> S-Adenosyl-L-homocysteine + 5-Methylcytosine in DNA (R04858, EC 2.1.1.37). Catalysed by DNA (cytosine-5)-methyltransferase 1: DNMT1 (113242975); DNA (cytosine-5)-methyltransferase 3: DNMT3A (113270642).
3. S-Adenosyl-L-homocysteine <=> L-Homocysteine. S-Adenosyl-L-homocysteine + H2O <=> Adenosine + L-Homocysteine (R00192, EC 3.13.2.1). Catalysed by adenosylhomocysteinase: AHCYL1 (113244912), AHCY (113258511), AHCYL2 (113264044).
4. L-Serine + L-Homocysteine <=> L-Cystathionine. L-Serine + L-Homocysteine <=> L-Cystathionine + H2O (R01290, EC 4.2.1.22). Catalysed by cystathionine beta-synthase: CBS (113254145).

Adenine ribonucleotide biosynthesis, IMP => ADP,ATP (module M00049, complete in this genome)
1. IMP <=> N6-(1,2-Dicarboxyethyl)-AMP. GTP + IMP + L-Aspartate <=> GDP + Orthophosphate + N6-(1,2-Dicarboxyethyl)-AMP (R01135, EC 6.3.4.4). Catalysed by adenylosuccinate synthase: ADSS2 (113262960), ADSS1 (113267196).
2. N6-(1,2-Dicarboxyethyl)-AMP <=> AMP. N6-(1,2-Dicarboxyethyl)-AMP <=> Fumarate + AMP (R01083, EC 4.3.2.2). Catalysed by adenylosuccinate lyase: ADSL.
3. AMP => ADP. ATP + AMP <=> 2 ADP (R00127, EC 2.7.4.3). Catalysed by adenylate kinase: AK5 (113254505), AK4 (113254569), AK1 (113266444), AK8 (113266549), AK7 (113267291), AK2 (113268337); adenylate kinase: AK6 (113255253); adenylate/nucleoside-diphosphate kinase: AK9. Alternatively: Nucleoside triphosphate + AMP <=> NDP + ADP (R00333, EC 2.7.4.10). Catalysed by nucleoside-triphosphate--adenylate kinase: 113249018, 113261603, AK3 (113270164).
4. ADP <=> ATP. ATP + NDP <=> ADP + Nucleoside triphosphate (R00331, EC 2.7.4.6). Catalysed by nucleoside-diphosphate kinase: NME3, NME4, NME6, NME7, NME2, NME1; adenylate/nucleoside-diphosphate kinase: AK9.

Inositol phosphate metabolism, PI=> PIP2 => Ins(1,4,5)P3 => Ins(1,3,4,5)P4 (module M00130, complete in this genome)
1. 1-Phosphatidyl-D-myo-inositol <=> 1-Phosphatidyl-1D-myo-inositol 4-phosphate. ATP + 1-Phosphatidyl-D-myo-inositol <=> ADP + 1-Phosphatidyl-1D-myo-inositol 4-phosphate (R03361, EC 2.7.1.67). Catalysed by phosphatidylinositol 4-kinase A: PI4KA (113247022); phosphatidylinositol 4-kinase type 2: PI4K2A (113251790), PI4K2B (113266754); phosphatidylinositol 4-kinase B: PI4KB (113246152).
2. 1-Phosphatidyl-1D-myo-inositol 4-phosphate <=> 1-Phosphatidyl-D-myo-inositol 4,5-bisphosphate. ATP + 1-Phosphatidyl-1D-myo-inositol 4-phosphate <=> ADP + 1-Phosphatidyl-D-myo-inositol 4,5-bisphosphate (R03469, EC 2.7.1.68). Catalysed by 1-phosphatidylinositol-4-phosphate 5-kinase: PIP5K1C (113242809), PIP5K1A (113246140), PIP5K1B (113270193); phosphatidylinositol-4-phosphate 5-kinase-like protein 1: PIP5KL1 (113266446).
3. 1-Phosphatidyl-D-myo-inositol 4,5-bisphosphate <=> D-myo-Inositol 1,4,5-trisphosphate. 1-Phosphatidyl-D-myo-inositol 4,5-bisphosphate + H2O <=> D-myo-Inositol 1,4,5-trisphosphate + 1,2-Diacyl-sn-glycerol (R03435, EC 3.1.4.11). Catalysed by phosphatidylinositol phospholipase C, gamma-1: PLCG1 (113258609); phosphatidylinositol phospholipase C, delta: PLCD4 (113250452), PLCD1 (113253779), PLCD3 (113265331); phosphatidylinositol phospholipase C, beta: PLCB2 (113242038), PLCB3 (113244175), PLCB1 (113258243), PLCB4 (113258346); phosphatidylinositol phospholipase C, gamma-2: PLCG2 (113252535); phosphatidylinositol phospholipase C, epsilon: PLCE1 (113243183); phosphatidylinositol phospholipase C, zeta: PLCZ1 (113257833); phosphatidylinositol phospholipase C, eta: PLCH1 (113254093), PLCH2 (113270598).
4. D-myo-Inositol 1,4,5-trisphosphate <=> 1D-myo-Inositol 1,3,4,5-tetrakisphosphate. ATP + D-myo-Inositol 1,4,5-trisphosphate <=> ADP + 1D-myo-Inositol 1,3,4,5-tetrakisphosphate (R03433, EC 2.7.1.127). Catalysed by 1D-myo-inositol-triphosphate 3-kinase: ITPKA (113242006), ITPKC (113243555), ITPKB (113262929).

Inositol phosphate metabolism, Ins(1,3,4,5)P4 => Ins(1,3,4)P3 => myo-inositol (module M00131, complete in this genome)
1. 1D-myo-Inositol 1,3,4,5-tetrakisphosphate <=> 1D-myo-Inositol 1,3,4-trisphosphate. 1D-myo-Inositol 1,3,4,5-tetrakisphosphate + H2O <=> 1D-myo-Inositol 1,3,4-trisphosphate + Orthophosphate (R03430, EC 3.1.3.56). Catalysed by inositol polyphosphate 5-phosphatase INPP5A: INPP5A (113252083); inositol polyphosphate 5-phosphatase INPP5J/K: INPP5J (113245051), INPP5K (113269114), 130542972.
2. 1D-myo-Inositol 1,3,4-trisphosphate <=> D-myo-Inositol 3,4-bisphosphate. 1D-myo-Inositol 1,3,4-trisphosphate + H2O <=> D-myo-Inositol 3,4-bisphosphate + Orthophosphate (R03427, EC 3.1.3.57). Catalysed by inositol polyphosphate 1-phosphatase: INPP1 (113250658).
3. D-myo-Inositol 3,4-bisphosphate <=> 1D-myo-Inositol 3-phosphate. D-myo-Inositol 3,4-bisphosphate + H2O <=> 1D-myo-Inositol 3-phosphate + Orthophosphate (R04372, EC 3.1.3.66). Catalysed by inositol polyphosphate-4-phosphatase: INPP4A (113246757), INPP4B (113255708).
4. 1D-myo-Inositol 3-phosphate <=> myo-Inositol. 1D-myo-Inositol 3-phosphate + H2O <=> myo-Inositol + Orthophosphate (R01187, EC 3.1.3.25). Catalysed by myo-inositol-1(or 4)-monophosphatase: IMPA2 (113245922), IMPA1 (113253002).

Glycosaminoglycan biosynthesis, linkage tetrasaccharide (module M00057, complete in this genome)
1. [Protein]-L-serine <=> (Xyl)1 (Ser)1. UDP-D-xylose + [Protein]-L-serine <=> UDP + G00154 (R05925, EC 2.4.2.26). Catalysed by protein xylosyltransferase: XYLT2 (113265616).
2. (Xyl)1 (Ser)1 <=> (Gal)1 (Xyl)1 (Ser)1. UDP-D-galactose + G00154 <=> UDP + G00155 (R05926, EC 2.4.1.133). Catalysed by xylosylprotein 4-beta-galactosyltransferase: B4GALT7 (113261587).
3. (Gal)1 (Xyl)1 (Ser)1 <=> (Gal)2 (Xyl)1 (Ser)1. UDP-D-galactose + G00155 <=> UDP + G00156 (R05927, EC 2.4.1.134). Catalysed by galactosylxylosylprotein 3-beta-galactosyltransferase: B3GALT6 (113270686).
4. (Gal)2 (Xyl)1 (Ser)1 <=> (Gal)2 (GlcA)1 (Xyl)1 (Ser)1. UDP-D-glucuronate + G00156 <=> UDP + G00157 (R05928, EC 2.4.1.135). Catalysed by galactosylgalactosylxylosylprotein 3-beta-glucuronosyltransferase 3: B3GAT3 (113247005).

Melatonin biosynthesis, animals, tryptophan => serotonin => melatonin (module M00037, complete in this genome)
1. L-Tryptophan <=> 5-Hydroxy-L-tryptophan. Tetrahydrobiopterin + L-Tryptophan + Oxygen <=> 5-Hydroxy-L-tryptophan + Dihydrobiopterin + H2O (R01814, EC 1.14.16.4). Catalysed by tryptophan 5-monooxygenase: TPH1 (113246602), TPH2 (113256261).
2. 5-Hydroxy-L-tryptophan <=> Serotonin. 5-Hydroxy-L-tryptophan <=> Serotonin + CO2 (R02701, EC 4.1.1.28). Catalysed by aromatic-L-amino-acid/L-tryptophan decarboxylase: DDC.
3. Serotonin <=> N-Acetylserotonin. Acetyl-CoA + Serotonin <=> CoA + N-Acetylserotonin (R02911, EC 2.3.1.87). Catalysed by arylalkylamine N-acetyltransferase: AANAT (113244682).
4. N-Acetylserotonin <=> Melatonin. S-Adenosyl-L-methionine + N-Acetylserotonin <=> S-Adenosyl-L-homocysteine + Melatonin (R03130, EC 2.1.1.4). Catalysed by acetylserotonin O-methyltransferase: 113240809, 125281221.

Histidine degradation, histidine => N-formiminoglutamate => glutamate (module M00045, complete in this genome)
1. L-Histidine <=> Urocanate. L-Histidine <=> Urocanate + Ammonia (R01168, EC 4.3.1.3). Catalysed by histidine ammonia-lyase: HAL (113256133).
2. Urocanate <=> 4-Imidazolone-5-propanoate. 4-Imidazolone-5-propanoate <=> Urocanate + H2O (R02914, EC 4.2.1.49). Catalysed by urocanate hydratase: UROC1 (113257280).
3. 4-Imidazolone-5-propanoate <=> N-Formimino-L-glutamate. 4-Imidazolone-5-propanoate + H2O <=> N-Formimino-L-glutamate (R02288, EC 3.5.2.7). Catalysed by imidazolonepropionase: AMDHD1 (113256134).
4. N-Formimino-L-glutamate <=> N-Formyl-L-glutamate. Reaction R02286. No gene is listed for this step.
5. N-Formyl-L-glutamate <=> L-Glutamate. Reaction R00525. No gene is listed for this step.
  Alternative to steps 4-5: N-Formimino-L-glutamate <=> L-Glutamate. 5-Formiminotetrahydrofolate + L-Glutamate <=> Tetrahydrofolate + N-Formimino-L-glutamate (R02287, EC 2.1.2.5). Catalysed by glutamate formiminotransferase / formiminotetrahydrofolate cyclodeaminase: FTCD (113259635).

Glycine cleavage system (module M00621, complete in this genome)
1. Glycine + Lipoylprotein <=> [Protein]-S8-aminomethyldihydrolipoyllysine + CO2 (R03425, EC 1.4.4.2). Catalysed by glycine cleavage system P protein (glycine dehydrogenase): GLDC (113260623).
2. [Protein]-S8-aminomethyldihydrolipoyllysine + Tetrahydrofolate <=> Dihydrolipoylprotein + 5,10-Methylenetetrahydrofolate + Ammonia (R04125, EC 2.1.2.10). Catalysed by glycine cleavage system T protein (aminomethyltransferase): AMT (113256872).
3. Dihydrolipoylprotein <=> Lipoylprotein. Dihydrolipoylprotein + NAD+ <=> Lipoylprotein + NADH + H+ (R03815, EC 1.8.1.4). Catalysed by dihydrolipoyl dehydrogenase: DLD.
4. From the substrate of step 2: Glycine + Tetrahydrofolate <=> Ammonia + 5,10-Methylenetetrahydrofolate. Glycine + Tetrahydrofolate + NAD+ <=> 5,10-Methylenetetrahydrofolate + Ammonia + CO2 + NADH + H+ (R01221, EC 1.4.1.27). Catalysed by glycine cleavage system P protein (glycine dehydrogenase): GLDC; dihydrolipoyl dehydrogenase: DLD; glycine cleavage system T protein (aminomethyltransferase): AMT; glycine cleavage system H protein: GCSH (113252527), 113263161.

Galactose degradation, Leloir pathway, galactose => alpha-D-glucose-1P (module M00632, complete in this genome)
1. D-Galactose <=> alpha-D-Galactose (R10619, EC 5.1.3.3). Catalysed by aldose 1-epimerase: GALM (113241532).
2. alpha-D-Galactose <=> alpha-D-Galactose 1-phosphate. ATP + alpha-D-Galactose <=> ADP + alpha-D-Galactose 1-phosphate (R01092, EC 2.7.1.6). Catalysed by galactokinase: GALK1 (113244624).
3. alpha-D-Galactose 1-phosphate + UDP-glucose <=> UDP-alpha-D-galactose + D-Glucose 1-phosphate. UDP-glucose + alpha-D-Galactose 1-phosphate <=> D-Glucose 1-phosphate + UDP-alpha-D-galactose (R00955, EC 2.7.7.12). Catalysed by UDPglucose--hexose-1-phosphate uridylyltransferase: GALT (113260500).
4. UDP-alpha-D-galactose <=> UDP-glucose. UDP-glucose <=> UDP-alpha-D-galactose (R00291, EC 5.1.3.2). Catalysed by UDP-glucose 4-epimerase: GALE (113268514).

Sulfoglycolipids biosynthesis, ceramide/1-alkyl-2-acylglycerol => sulfatide/seminolipid (module M00067, complete in this genome)
1. N-Acylsphingosine <=> Galactosylceramide. UDP-alpha-D-galactose + N-Acylsphingosine <=> UDP + Galactosylceramide (R01500, EC 2.4.1.47). Catalysed by ceramide galactosyltransferase: UGT8 (113255592).
2. Galactosylceramide <=> Sulfatide. 3'-Phosphoadenylyl sulfate + Galactosylceramide <=> Adenosine 3',5'-bisphosphate + Sulfatide (R04017, EC 2.8.2.11). Catalysed by galactosylceramide sulfotransferase: GAL3ST1 (113245040).
3. New starting compound: 1-Alkyl-2-acylglycerol <=> Galactosyl-1-alkyl-2-acylglycerol. 1-Alkyl-2-acylglycerol + UDP-alpha-D-galactose <=> Galactosyl-1-alkyl-2-acylglycerol + UDP (R10804, EC 2.4.1.47). Catalysed by ceramide galactosyltransferase: UGT8.
4. Galactosyl-1-alkyl-2-acylglycerol <=> Seminolipid. 3'-Phosphoadenylyl sulfate + Galactosyl-1-alkyl-2-acylglycerol <=> Adenosine 3',5'-bisphosphate + Seminolipid (R10805, EC 2.8.2.11). Catalysed by galactosylceramide sulfotransferase: GAL3ST1.

Dermatan sulfate degradation (module M00076, complete in this genome)
1. Dermatan sulfate <=> (GalNAc)2 (GlcA)1 (LIdoA)1 (S)3. Reaction R07820. No gene is listed for this step.
2. (GalNAc)2 (GlcA)1 (LIdoA)1 (S)3 <=> (GalNAc)2 (GlcA)1 (LIdoA)1 (S)2. G13041 + H2O <=> G13042 + Sulfate (R07821, EC 3.1.6.13). Catalysed by iduronate 2-sulfatase: IDS.
3. (GalNAc)2 (GlcA)1 (LIdoA)1 (S)2 <=> (GalNAc)2 (GlcA)1 (S)2. G13042 + H2O <=> G12336 + L-Iduronic acid (R07822, EC 3.2.1.76). Catalysed by L-iduronidase: IDUA.
4. (GalNAc)2 (GlcA)1 (S)2 <=> (GalNAc)2 (GlcA)1 (S)1. G12336 + H2O <=> G13043 + Sulfate (R07823, EC 3.1.6.12). Catalysed by arylsulfatase B: ARSB (113255173).
5. (GalNAc)2 (GlcA)1 (S)1 <=> DWA-2. G13043 + H2O <=> DWA-2 + N-Acetylgalactosamine (R07824, EC 3.2.1.35). Catalysed by hyaluronoglucosaminidase: HYAL3 (113256904), HYAL2 (113256907), HYAL1 (113256908), 113266534, SPAM1 (113266542), HYAL4 (113266980), 125282322.

Fatty acid biosynthesis, initiation (module M00082, complete in this genome)
1. Acetyl-CoA <=> Malonyl-CoA. ATP + Acetyl-CoA + HCO3- <=> ADP + Orthophosphate + Malonyl-CoA (R00742, EC 6.4.1.2). Catalysed by acetyl-CoA carboxylase / biotin carboxylase 2: ACACB (113267083); acetyl-CoA carboxylase / biotin carboxylase 1: ACACA (113268927).
2. Malonyl-CoA <=> Malonyl-[acyl-carrier protein]. Malonyl-CoA + Acyl-carrier protein <=> CoA + Malonyl-[acyl-carrier protein] (R01626, EC 2.3.1.85). Catalysed by fatty acid synthase, animal type: FASN.
3. From the substrate of step 1: Acetyl-CoA <=> Acetyl-[acyl-carrier protein]. Acetyl-CoA + Acyl-carrier protein <=> CoA + Acetyl-[acyl-carrier protein] (R01624, EC 2.3.1.85). Catalysed by fatty acid synthase, animal type: FASN.
4. Acetyl-[acyl-carrier protein] + Malonyl-[acyl-carrier protein] <=> Acetoacetyl-[acp]. Reaction R04355 (FASN, OXSM), as in step 1 of module M00083.

Triacylglycerol biosynthesis (module M00089, complete in this genome)
1. sn-Glycerol 3-phosphate <=> 1-Acyl-sn-glycerol 3-phosphate. sn-Glycerol 3-phosphate + Acyl-CoA <=> 1-Acyl-sn-glycerol 3-phosphate + CoA (R00851, EC 2.3.1.15). Catalysed by glycerol-3-phosphate O-acyltransferase 1/2: GPAM (113251932), GPAT2 (113268087); glycerol-3-phosphate O-acyltransferase 3/4: GPAT4 (113245549), GPAT3 (113263192).
2. 1-Acyl-sn-glycerol 3-phosphate <=> Phosphatidate. Phosphatidate + CoA <=> 1-Acyl-sn-glycerol 3-phosphate + Acyl-CoA (R02241, EC 2.3.1.51). Catalysed by lysophosphatidate acyltransferase: AGPAT1 (113243756), 113248579, AGPAT2 (113248634); lysocardiolipin and lysophospholipid acyltransferase: LCLAT1 (113240863); lysophospholipid acyltransferase 1/2: MBOAT1 (113264512), MBOAT2 (113269649); lysophosphatidic acid acyltransferase / lysophosphatidylinositol acyltransferase: AGPAT3 (113252880), AGPAT4 (113259630); lysophosphatidiate acyltransferase: AGPAT5 (113262188).
3. Phosphatidate <=> 1,2-Diacyl-sn-glycerol. Phosphatidate + H2O <=> 1,2-Diacyl-sn-glycerol + Orthophosphate (R02239, EC 3.1.3.4). Catalysed by phospholipid phosphatase: PLPP2 (113242688), PLPP3 (113254620), PLPP1 (113255329); phosphatidate phosphatase LPIN: LPIN2 (113253253), LPIN3 (113258611), LPIN1 (113270025).
4. 1,2-Diacyl-sn-glycerol <=> Triacylglycerol. Triacylglycerol + CoA <=> 1,2-Diacyl-sn-glycerol + Acyl-CoA (R02251, EC 2.3.1.20). Catalysed by diacylglycerol O-acyltransferase 1: DGAT1 (113247638); diacylglycerol O-acyltransferase 2: DGAT2 (113269335); 2-acylglycerol O-acyltransferase 3: MOGAT3 (113267836).

UDP-GlcNAc biosynthesis, eukaryotes, Fru-6P => UDP-GlcNAc (module M00892, complete in this genome)
1. D-Fructose 6-phosphate <=> D-Glucosamine 6-phosphate. L-Glutamine + D-Fructose 6-phosphate <=> L-Glutamate + D-Glucosamine 6-phosphate (R00768, EC 2.6.1.16). Catalysed by glutamine---fructose-6-phosphate transaminase (isomerizing): GFPT1 (113244622), GFPT2 (113261547).
2. D-Glucosamine 6-phosphate <=> N-Acetyl-D-glucosamine 6-phosphate. Acetyl-CoA + D-Glucosamine 6-phosphate <=> CoA + N-Acetyl-D-glucosamine 6-phosphate (R02058, EC 2.3.1.4). Catalysed by glucosamine-phosphate N-acetyltransferase: GNPNAT1 (113242369).
3. N-Acetyl-D-glucosamine 6-phosphate <=> N-Acetyl-alpha-D-glucosamine 1-phosphate (R08193, EC 5.4.2.3). Catalysed by phosphoacetylglucosamine mutase: PGM3 (113261065).
4. N-Acetyl-alpha-D-glucosamine 1-phosphate <=> UDP-N-acetyl-alpha-D-glucosamine. UTP + N-Acetyl-alpha-D-glucosamine 1-phosphate <=> Diphosphate + UDP-N-acetyl-alpha-D-glucosamine (R00416, EC 2.7.7.23). Catalysed by UDP-N-acetylglucosamine/UDP-N-acetylgalactosamine diphosphorylase: UAP1L1 (113248657), UAP1 (113268674).

Proline metabolism (module M00972, complete in this genome)
1. L-Ornithine <=> L-Glutamate 5-semialdehyde. L-Ornithine + 2-Oxoglutarate <=> L-Glutamate 5-semialdehyde + L-Glutamate (R00667, EC 2.6.1.13). Catalysed by ornithine--oxo-acid transaminase: OAT (113252032).
2. L-Glutamate 5-semialdehyde <=> (S)-1-Pyrroline-5-carboxylate. L-Glutamate 5-semialdehyde <=> (S)-1-Pyrroline-5-carboxylate + H2O (R03314). Non-enzymatic.
